One subsystem of AGORA2 Salmonella enterica subsp enterica serovar Enteritidis str 648898 4 5, a genome-scale metabolic model of Salmonella enterica subsp enterica serovar Enteritidis str 648898 4 5, version 2.01: 12 reactions and 13 genes.

reaction | equation | compartment | EC | gene rule | PMID
D-2,3-Dikety 4-deoxy-epi-inisitol dehydratase | D-2,3-Diketo 4-deoxy-epi-inositol + Water => 5-Deoxy glucuronic acid + proton | cytosol | 3.7.1.22 | SEEE9845_RS44190 | -
1-Phosphatidyl-1D-Myo-Inositol-3, 4-Bisphosphate 4-Phosphohydrolase | Water + 1-phosphatidyl-1D-myo-inositol 3,4-bisphosphate(5-) => 1-phosphatidyl-1D-myo-inositol 3-phosphate(3-) + hydrogenphosphate | cytosol | 3.1.3.66 | SEEE9845_RS38810 | -
Phosphatidylinositol-3, 4, 5-Trisphosphate 3-Phosphatase | Water + 1-phosphatidyl-1D-myo-inositol 3,4-bisphosphate(5-) => 1-phosphatidyl-1D-myo-inositol 4-phosphate(3-) + hydrogenphosphate | cytosol | 3.1.3.67 | WP_000106848.1 | -
ATP:1-phosphatidyl-1D-myo-inositol-4-phosphate 5-phosphotransferase | ATP + 1-phosphatidyl-1D-myo-inositol 4-phosphate(3-) <=> ADP + proton + phosphatidylinositol 4,5-bisphosphate | cytosol | - | WP_000983569.1 or WP_000818621.1 | -
Phosphatidylinositol-3,4,5-trisphosphate 3-phosphohydrolase | Water + 1-phosphatidyl-1D-myo-inositol 3,4,5-trisphosphate(7-) <=> phosphatidylinositol 4,5-bisphosphate + hydrogenphosphate | cytosol | - | WP_000948786.1 | -
Inositol-1, 3-Bisphosphate 3-Phosphatase | Water + 1D-myo-Inositol 1,3-bisphosphate => 1D-myo-inositol 1-phosphate(2-) + hydrogenphosphate | cytosol | 3.1.3.64 | WP_000106848.1 | -
Myo-Inositol 1-Phosphatase | Water + 1D-myo-inositol 1-phosphate(2-) => myo-inositol + hydrogenphosphate | cytosol | 3.1.3.25 | SEEE9845_RS38015 | -
Inositol-1, 4, 5-Trisphosphate 3-Kinase | ATP + 1D-myo-inositol 1,4,5-trisphosphate(6-) => ADP + proton + 1D-myo-inositol 1,3,4,5-tetrakisphosphate(8-) | cytosol | - | WP_000561676.1 or SEEE9845_RS33015 | -
Inositol-3, 4-Bisphosphate 4-Phosphatase | Water + 1D-myo-Inositol 3,4-bisphosphate => 1D-myo-inositol 3-phosphate(2-) + hydrogenphosphate | cytosol | 3.1.3.66 | SEEE9845_RS38810 | -
Myo-Inositol 3-Phosphatase | Water + 1D-myo-inositol 3-phosphate(2-) => myo-inositol + hydrogenphosphate | cytosol | 3.1.3.25 | SEEE9845_RS38015 | -
Myo-Inositol 4-Phosphatase | Water + 1D-myo-inositol 4-phosphate(2-) => myo-inositol + hydrogenphosphate | cytosol | 3.1.3.25 | SEEE9845_RS38015 | -
myo-Inositol-hexakisphosphate 6-phosphohydrolase | Water + myo-inositol hexakisphosphate(12-) <=> myo-inositol 1,3,4,5,6-pentakisphosphate(10-) + hydrogenphosphate | cytosol | - | SEEE9845_RS30780 or WP_001132983.1 or SEEE9845_RS47580 or SEEE9845_RS35360 | -

Subsystem: Inositol phosphate metabolism